A KEGG organism pathway
Organism: Halorubrum sp. 2020YC2 (Prokaryotes > Archaea > Methanobacteriota > Halorubrum)
Genes are placed on KEGG's reference pathway by orthology. The organism may not use every step.

Reaction sequence 1:
(1) L-Aspartate => 4-Phospho-L-aspartate. ATP + L-Aspartate <=> ADP + 4-Phospho-L-aspartate (R00480, EC 2.7.2.4). Catalysed by aspartate kinase: KI388_13530.
(2) 4-Phospho-L-aspartate => L-Aspartate 4-semialdehyde. L-Aspartate 4-semialdehyde + Orthophosphate + NADP+ <=> 4-Phospho-L-aspartate + NADPH + H+ (R02291, EC 1.2.1.11). Catalysed by aspartate-semialdehyde dehydrogenase: asd (KI388_08440).
(3) L-Aspartate 4-semialdehyde <=> L-Homoserine. L-Homoserine + NAD+ <=> L-Aspartate 4-semialdehyde + NADH + H+ (R01773, EC 1.1.1.3). Catalysed by homoserine dehydrogenase: KI388_14410. Alternatively: L-Homoserine + NADP+ <=> L-Aspartate 4-semialdehyde + NADPH + H+ (R01775, EC 1.1.1.3). Catalysed by homoserine dehydrogenase: KI388_14410.
(4) L-Homoserine => O-Phospho-L-homoserine. ATP + L-Homoserine <=> ADP + O-Phospho-L-homoserine (R01771, EC 2.7.1.39). Catalysed by homoserine kinase: KI388_09235.
(5) O-Phospho-L-homoserine => L-Threonine. O-Phospho-L-homoserine + H2O <=> L-Threonine + Orthophosphate (R01466, EC 4.2.3.1). Catalysed by threonine synthase: KI388_00265, KI388_06305, KI388_08930, KI388_13420.

Reaction sequence 2:
(1) Glycine + Lipoylprotein <=> [Protein]-S8-aminomethyldihydrolipoyllysine + CO2 (R03425, EC 1.4.4.2). Catalysed by glycine cleavage system P protein (glycine dehydrogenase) subunit 1: gcvPA (KI388_08915); glycine cleavage system P protein (glycine dehydrogenase) subunit 2: gcvPB (KI388_08920).
(2) [Protein]-S8-aminomethyldihydrolipoyllysine + Tetrahydrofolate <=> Dihydrolipoylprotein + 5,10-Methylenetetrahydrofolate + Ammonia (R04125, EC 2.1.2.10). Catalysed by glycine cleavage system T protein (aminomethyltransferase): KI388_00695, KI388_05435.
(3) Dihydrolipoylprotein => Lipoylprotein. Dihydrolipoylprotein + NAD+ <=> Lipoylprotein + NADH + H+ (R03815, EC 1.8.1.4). Catalysed by dihydrolipoyl dehydrogenase: lpdA (KI388_14340).
(4) From the substrate of step 2: Glycine + Tetrahydrofolate => Ammonia + 5,10-Methylenetetrahydrofolate. Glycine + Tetrahydrofolate + NAD+ <=> 5,10-Methylenetetrahydrofolate + Ammonia + CO2 + NADH + H+ (R01221, EC 1.4.1.27). Catalysed by glycine cleavage system P protein (glycine dehydrogenase) subunit 1: gcvPA; glycine cleavage system P protein (glycine dehydrogenase) subunit 2: gcvPB; dihydrolipoyl dehydrogenase: lpdA; glycine cleavage system T protein (aminomethyltransferase): KI388_00695, KI388_05435; glycine cleavage system H protein: gcvH (KI388_08910).

Reaction sequence 3 (genes listed for only part of it):
(1) 3-Phospho-D-glycerate <=> 3-Phosphonooxypyruvate. 3-Phospho-D-glycerate + NAD+ <=> 3-Phosphonooxypyruvate + NADH + H+ (R01513, EC 1.1.1.95). Catalysed by D-3-phosphoglycerate dehydrogenase / 2-oxoglutarate reductase: KI388_00755, serA (KI388_13410).
(2) 3-Phosphonooxypyruvate <=> O-Phospho-L-serine. Reaction R04173. No gene is listed for this step.
(3) O-Phospho-L-serine => L-Serine. O-Phospho-L-serine + H2O <=> L-Serine + Orthophosphate (R00582, EC 3.1.3.3). Catalysed by phosphoserine phosphatase: serB (KI388_13155).

Further reactions:
Glycine <=> L-Serine. 5,10-Methylenetetrahydrofolate + Glycine + H2O <=> Tetrahydrofolate + L-Serine (R00945, EC 2.1.2.1). Catalysed by glycine hydroxymethyltransferase: KI388_10985.
L-Serine => Pyruvate. L-Serine <=> Pyruvate + Ammonia (R00220, EC 4.3.1.19). Catalysed by threonine dehydratase: KI388_00600, KI388_15065.
L-Threonine <=> Glycine. L-Threonine <=> Glycine + Acetaldehyde (R00751, EC 4.1.2.48). Catalysed by threonine aldolase: KI388_05295.
Glycine <=> Glyoxylate. Glycine + 2-Oxoglutarate <=> Glyoxylate + L-Glutamate (R00372, EC 2.6.1.44). Catalysed by alanine-glyoxylate transaminase / serine-glyoxylate transaminase / serine-pyruvate transaminase: KI388_04715.
Glycine <=> L-Allothreonine. L-Allothreonine <=> Glycine + Acetaldehyde (R06171, EC 4.1.2.48). Catalysed by threonine aldolase: KI388_05295.
L-Threonine => 2-Oxobutanoate. L-Threonine <=> 2-Oxobutanoate + Ammonia (R00996, EC 4.3.1.19). Catalysed by threonine dehydratase: KI388_00600, KI388_15065.
L-Serine <=> Hydroxypyruvate. L-Serine + Pyruvate <=> Hydroxypyruvate + L-Alanine (R00585, EC 2.6.1.51). Catalysed by alanine-glyoxylate transaminase / serine-glyoxylate transaminase / serine-pyruvate transaminase: KI388_04715.
L-Serine <=> Glycine. L-Serine + Glyoxylate <=> Hydroxypyruvate + Glycine (R00588, EC 2.6.1.45). Catalysed by alanine-glyoxylate transaminase / serine-glyoxylate transaminase / serine-pyruvate transaminase: KI388_04715.
L-Serine => L-Tryptophan. L-Serine + Indoleglycerol phosphate <=> L-Tryptophan + D-Glyceraldehyde 3-phosphate + H2O (R02722, EC 4.2.1.20). Catalysed by tryptophan synthase alpha chain: KI388_05340; tryptophan synthase beta chain: trpB (KI388_05345).
D-Glycerate => 2-Phospho-D-glycerate. D-Glycerate + ATP <=> 2-Phospho-D-glycerate + ADP (R08572, EC 2.7.1.165). Catalysed by glycerate 2-kinase: KI388_00350.
2-Phospho-D-glycerate <=> 3-Phospho-D-glycerate (R01518, EC 5.4.2.12). Catalysed by 2,3-bisphosphoglycerate-independent phosphoglycerate mutase: gpmI (KI388_07875).

This pathway is Glycine, serine and threonine metabolism - Halorubrum sp. 2020YC2.
KEGG pathway hazz00260
Class: Metabolism > Amino acid metabolism

Modules complete in this genome:
Threonine biosynthesis, aspartate => homoserine => threonine (M00018)
Glycine cleavage system (M00621)
